One subsystem of BiGGr 562_33717, a genome-scale metabolic model of Escherichia coli (genome 562.33717): 3 reactions and 2 genes.
The model file names no subsystems; reactions are grouped by the subsystem or pathway that their identifiers have in BiGG, VMH, KEGG or MetaCyc, so a group may be only a fragment of its pathway.

1. guanylate cyclase, EC 4.6.1.1, 4.6.1.2
   GTP(4-) → 3',5'-cyclic GMP(1-) + diphosphate(3-)  (cytosol)

2. guanosine-5'-triphosphate,3'-diphosphate diphosphatase, EC 3.6.1.11, 3.6.1.40
   guanosine 3'-diphosphate 5'-triphosphate(7-) + H2O → hydron + phosphate + guanosine 3',5'-bis(diphosphate)(6-)  (cytosol)
   Genes: GPCPAJDF_04353

3. guanine deaminase, EC 3.5.4.3
   guanine + H2O + hydron → ammonium + 7H-xanthine  (cytosol)
   Genes: GPCPAJDF_00861

Genes: GPCPAJDF_00861, GPCPAJDF_04353

Subsystem: Purine metabolism